One subsystem of Model Exported from COBRA Toolbox (emilpaulitz/PCM), a genome-scale metabolic model of Arabidopsis thaliana: 6 reactions and 11 genes.

- alpha-Ketoglutarate, 2-Oxoglutarate + L-Leucine <-> Glutamate + 4-Methyl-2-oxopentanoate in the chloroplast. L-Leucine:2-oxoglutarate aminotransferase (EC 2.6.1.42), encoded by BCAT3 [At3g49680] or ATBCAT-5 [At5g65780]. Rhea 18321, 18322; KEGG R01090; MetaNetX MNXR192685.
- H2O, water + [FA0705] CoA 2:0 [Acetyl coenzyme A] + 3-Methyl-2-oxobutanoate -> CoA + H+, proton + alpha-Isopropylmalate in the chloroplast. acetyl-CoA:3-methyl-2-oxobutanoate C-acetyltransferase (thioester-hydrolysing, carboxymethyl-forming); (EC 2.3.3.13), encoded by MAML-4 [At1g18500] or IMS1 [At1g74040] or MAM1 [At5g23010] or IMS2 [At5g23020]. Rhea 21524, 21525; KEGG R01213; MetaNetX MNXR188277.
- 2 H+, proton + alpha-Isopropylmalate <-> H2O, water + 2-Isopropylmaleate in the chloroplast. 2-Isopropylmalate hydro-lyase (EC 4.2.1.33), encoded by AT2G43090 [At2g43090] and IIL1 [At4g13430]. Rhea 16293, 16294; KEGG R03968; MetaNetX MNXR195472.
- 2 H+, proton + (2R,3S)-3-Isopropylmalate <-> H2O, water + 2-Isopropylmaleate in the chloroplast. 3-Isopropylmalate hydro-lyase (EC 4.2.1.33), encoded by AT2G43090 [At2g43090] and IIL1 [At4g13430]. Rhea 10676, 10677; KEGG R04001; MetaNetX MNXR195474.
- NAD+ + H+, proton + (2R,3S)-3-Isopropylmalate -> NADH + (2S)-2-Isopropyl-3-oxosuccinate in the chloroplast. (2R,3S)-3-isopropylmalate:NAD+ oxidoreductase (EC 1.1.1.85), encoded by IMD3 [At1g31180] or IMD2 [At1g80560] or IMD1 [At5g14200]. Rhea 10892, 10893; KEGG R04426; MetaNetX MNXR100878.
- (2S)-2-Isopropyl-3-oxosuccinate -> CO2, carbon dioxide + H+, proton + 4-Methyl-2-oxopentanoate in the chloroplast. 2-Oxo-4-methyl-3-carboxypentanoate decarboxylation (EC 1.1.1.85), encoded by IMD3 [At1g31180] or IMD2 [At1g80560] or IMD1 [At5g14200]. Rhea 25078, 25079; KEGG R01652; MetaNetX MNXR102180.

Genes: BCAT3, ATBCAT-5, MAML-4, IMS1, MAM1, IMS2, IMD3, IMD2, IMD1, AT2G43090, IIL1

Subsystem: MetaCyc:L-leucine biosynthesis